Phenylalanine metabolism in Escherichia coli TW10509
Subsystem of AGORA2 Escherichia coli TW10509, a genome-scale metabolic model of Escherichia coli TW10509, version 2.01. It holds 26 reactions and 28 genes.

- 3-hydroxycinnamic acid + H+ + NADH + O2 → 2,3-dihydroxicinnamic acid + H2O + NAD+ in the cytosol. 3-hydroxycinnamate hydroxylase (EC 1.14.13.-), encoded by ERFG_RS09360. MetaNetX MNXR156.
- 3-(3-hydroxy-phenyl)propionate + H+ + NADH + O2 → 3-(2,3-Dihydroxyphenyl)propanoate + H2O + NAD+ in the cytosol. 3-(3-hydroxy-phenyl)propionate hydroxylase (EC 1.14.13.-), encoded by ERFG_RS09360. MetaNetX MNXR162.
- trans-Cinnamate + H+ + NADH + O2 → cis-3-(3-carboxyethenyl)-3,5-cyclohexadiene-1,2-diol + NAD+ in the cytosol. Cinnamate dioxygenase (EC 1.14.12.19, 1.14.12.-), encoded by ERFG_RS20555 or ERFG_RS20560. MetaNetX MNXR1169.
- cis-3-(3-carboxyethenyl)-3,5-cyclohexadiene-1,2-diol + NAD+ → 2,3-dihydroxicinnamic acid + H+ + NADH in the cytosol. 2,3-dihydroxycinnamate dehydrogenase (EC 1.3.1.87), encoded by ERFG_RS20570. MetaNetX MNXR1546.
- D-Erythrose 4-phosphate + H2O + Phosphoenolpyruvate → 2-Dehydro-3-deoxy-D-arabino-heptonate 7-phosphate + phosphate in the cytosol. 3-deoxy-D-arabino-heptulosonate 7-phosphate synthetase (EC 4.1.2.15), encoded by unknown gene and (ERFG_RS16225 or ERFG_RS21065 or ERFG_RS11290) and unknown gene. MetaNetX MNXR1486.
- 2-Dehydro-3-deoxy-D-arabino-heptonate 7-phosphate → 3-Dehydroquinate + phosphate in the cytosol. 3-dehydroquinate synthase (EC 4.2.3.4), encoded by ERFG_RS03470. MetaNetX MNXR1594.
- 3-Dehydroquinate → 3-Dehydroshikimate + H2O in the cytosol. 3-dehydroquinate dehydratase, irreversible (EC 4.2.1.10), encoded by ERFG_RS16170. MetaNetX MNXR55233.
- 3-Dehydroshikimate + H+ + NADPH ⇌ NADP+ + Shikimate in the cytosol. shikimate dehydrogenase (EC 1.1.1.25), encoded by ERFG_RS03020 or ERFG_RS16165. MetaNetX MNXR55917.
- ATP + Shikimate → ADP + H+ + Shikimate 5-phosphate in the cytosol. shikimate kinase (EC 2.7.1.71), encoded by 656449.3.4536_1.peg. MetaNetX MNXR4842.
- Phosphoenolpyruvate + Shikimate 5-phosphate ⇌ 5-O-(1-Carboxyvinyl)-3-phosphoshikimate + phosphate in the cytosol. 3-phosphoshikimate 1-carboxyvinyltransferase (EC 2.5.1.19), encoded by 656449.3.2634.peg. MetaNetX MNXR4464.
- 5-O-(1-Carboxyvinyl)-3-phosphoshikimate → chorismate + phosphate in the cytosol. chorismate synthase (EC 4.2.3.5), encoded by 656449.3.1047_9.peg. MetaNetX MNXR1160.
- chorismate → Prephenate in the cytosol. chorismate mutase (EC 5.4.99.5), encoded by 656449.3.745_10_23.peg or 656449.3.746_10_13.peg. MetaNetX MNXR1159.
- L-Arogenate + Oxaloacetate ⇌ L-aspartate + Prephenate in the cytosol. L-arogenate:2-oxoglutarate aminotransferase (EC 2.6.1.57), encoded by 656449.3.1414_20.peg or 656449.3.2034_21.peg or 656449.3.2614_21.peg or 656449.3.4019_16.peg or 656449.3.5126_21.peg or 656449.3.687_21.peg. MetaNetX MNXR8691.
- H+ + Prephenate → CO2 + H2O + keto-phenylpyruvate in the cytosol. prephenate dehydratase (EC 4.2.1.51), encoded by 656449.3.746_10_13.peg. MetaNetX MNXR4404.
- 2-Oxoglutarate + L-phenylalanine ⇌ L-glutamate + keto-phenylpyruvate in the cytosol. Phenylalanine Transaminase (EC 2.6.1.1, 2.6.1.42, 2.6.1.5, 2.6.1.57, 2.6.1.58, 2.6.1.9), encoded by 656449.3.1414_20.peg or 656449.3.2034_21.peg or 656449.3.2614_21.peg or 656449.3.4019_16.peg or 656449.3.5126_21.peg or 656449.3.687_21.peg. Rhea 25155; KEGG R00694; MetaNetX MNXR102631.
- O2 + keto-phenylpyruvate → 2-Hydroxyphenylacetate + CO2 in the cytosol. Phenylpyruvate:Oxygen Oxidoreductase (Hydroxylating, Decarboxylating) (EC 1.13.11.27), encoded by ERFG_RS06630. Rhea 31110; KEGG R01372; MetaNetX MNXR103126.
- H2O + 2-Hydroxy-6-oxonona-2,4-diene-1,9-dioate → H+ + 2-Oxopent-4-enoate + Succinate in the cytosol. 2-hydroxy-6-ketonona-2,4-dienedioic acid hydrolase (EC 3.7.1.-), encoded by ERFG_RS09370. MetaNetX MNXR71753.
- H2O + 2-Oxopent-4-enoate → 4-Hydroxy-2-oxopentanoate in the cytosol. 2-oxopent-4-enoate hydratase (EC 4.2.1.80), encoded by ERFG_RS09375. MetaNetX MNXR69594.
- 4-Hydroxy-2-oxopentanoate → Acetaldehyde + Pyruvate in the cytosol. 4-hydroxy-2-oxopentanoate aldolase (EC 4.1.3.39), encoded by ERFG_RS09385. MetaNetX MNXR2997.
- H2O + 2-hydroxy-6-ketononatrienedioate → Fumarate + H+ + 2-Oxopent-4-enoate in the cytosol. 2-hydroxy-6-ketononotrienedioate hydrolase (EC 3.7.1.14), encoded by ERFG_RS09370. MetaNetX MNXR79300.
- H+ + Melilotate + NADH + O2 → 3-(2,3-Dihydroxyphenyl)propanoate + H2O + NAD+ in the cytosol. Melilotate 3-monooxygenase (EC 1.14.13.4), encoded by ERFG_RS09360. MetaNetX MNXR7422.
- ATP + CoA + phenylacetate → AMP + phenylacetyl-CoA(4-) + Diphosphate in the cytosol. Phenylacetate Coenzyme A Ligase (EC 6.2.1.30), no gene assigned. Rhea 20959; KEGG R02539; MetaNetX MNXR102315.
- H2O + O2 + phenylacetyl-CoA(4-) → cis-dihydrodiol derivative of phenylacetyl-CoA in the cytosol. predicted multicomponent oxygenase/reductase subunit for phenylacetic acid degradation (EC 1.14.13.149), no gene assigned.
- CoA + cis-dihydrodiol derivative of phenylacetyl-CoA + H2O → Acetyl-CoA + 3-hydroxyadipyl-CoA in the cytosol. Beta-ketoadipyl-CoA thiolase (EC 2.3.1.16), no gene assigned.
- H+ + NADH + O2 + Phenylpropanoate → cis-3-(3-carboxyethyl)-3,5-cyclohexadiene-1,2-diol + NAD+ in the cytosol. Phenylpropanoate Dioxygenase (EC 1.14.12.19), encoded by ERFG_RS20555 or ERFG_RS20560 or (ERFG_RS20565 and ERFG_RS20575). MetaNetX MNXR4410.
- cis-3-(3-carboxyethyl)-3,5-cyclohexadiene-1,2-diol + NAD+ → 3-(2,3-Dihydroxyphenyl)propanoate + H+ + NADH in the cytosol. 2,3-dihydroxyphenylpropionate dehydrogenase (EC 1.3.1.87), encoded by ERFG_RS20570. MetaNetX MNXR1582.

Genes: ERFG_RS09360, 656449.3.745_10_23.peg, 656449.3.746_10_13.peg, 656449.3.1047_9.peg, ERFG_RS20555, ERFG_RS20560, ERFG_RS16225, ERFG_RS21065, ERFG_RS11290, ERFG_RS20570, ERFG_RS03470, ERFG_RS16170, ERFG_RS09370, ERFG_RS09385, 656449.3.1414_20.peg, 656449.3.2034_21.peg, 656449.3.2614_21.peg, 656449.3.4019_16.peg, 656449.3.5126_21.peg, 656449.3.687_21.peg, ERFG_RS09375, ERFG_RS06630, ERFG_RS20565, ERFG_RS20575, 656449.3.2634.peg, ERFG_RS03020, ERFG_RS16165, 656449.3.4536_1.peg